Starch and sucrose metabolism in Fusobacterium vincentii ChDC F8
Subsystem of 1307427.5 (emmamglass/PATHGENN), a genome-scale metabolic model of Fusobacterium vincentii ChDC F8. It holds 6 reactions and 6 genes.
The model file names no subsystems; reactions are grouped by the subsystem or pathway that their identifiers have in BiGG, VMH, KEGG or MetaCyc, so a group may be only a fragment of its pathway.
Identifiers like fnc:HMPREF0946_00388 are KEGG genes, often of other species, which seem to stand in for this genome's matching genes.

1. rxn11965 (rxn11965_c), EC 2.7.1.69
   TRHL + Protein N-pros-phosphohistidine <=> Trehalose 6-phosphate + Protein histidine  (cytosol)
   Genes: fnc:HMPREF0946_00388

2. Alpha,Alpha-Trehalose-6-Phosphate Phosphoglucohydrolase (rxn15073_c), EC 3.2.1.122
   H2O + Trehalose 6-phosphate <=> ALPHA-D-GLUCOSE + 6-O-phosphonato-alpha-D-glucopyranose  (cytosol)
   Genes: elp:P12B_c3817

3. Maltose-6'-phosphate 6-phosphoglucohydrolase (rxn15075_c), EC 3.2.1.122
   H2O + maltose-6-phosphate <=> ALPHA-D-GLUCOSE + 6-O-phosphonato-alpha-D-glucopyranose  (cytosol)
   Genes: elp:P12B_c3817

4. Protein-N(pai)-phosphohistidine:sugar N(pai)-phosphotransferase (rxn15449_c), EC 2.7.1.69
   Maltose + Protein N-pros-phosphohistidine <=> maltose-6-phosphate + Protein histidine  (cytosol)
   Genes: fnc:HMPREF0946_00388

5. 1,4-alpha-D-Glucan:orthophosphate alpha-D-glucosyltransferase (rxn31426_c), EC 2.4.1.1
   Glucose-1-phosphate + Amylose <=> Starch + Phosphate  (cytosol)
   Genes: fnt:HMPREF0405_02148 or fnt:HMPREF0405_00909

6. Adenosine Diphosphate Glucose Pyrophosphorylase (rxn19776_c), EC 2.7.7.27
   ATP + Glucose-1-phosphate => ADPglucose + PPi  (cytosol)
   Genes: fnc:HMPREF0946_00329 or fnc:HMPREF0946_00330